47678.1147 (emmamglass/PATHGENN): Lipoic acid metabolism
Organism: Bacteroides caccae
3 reactions and 4 genes.
The model file names no subsystems; reactions are grouped by the subsystem or pathway that their identifiers have in BiGG, VMH, KEGG or MetaCyc, so a group may be only a fragment of its pathway.
The model names genes by KEGG entries, such as pah:Poras_1205. These are probably homologs, not this organism's own genes.

1. octanoyl-[acp]:protein N6-octanoyltransferase (rxn07580_c), EC 2.3.1.181
   Apoprotein + Octanoyl-ACP <=> Protein N6-(octanoyl)lysine + ACP + H+  (cytosol)
   Genes: pah:Poras_1205 or bdo:EL88_08185 or bcac:CGC64_11715

2. ATP:lipoate adenylyltransferase (rxn15699_c), EC 2.7.7.63
   (R)-Lipoic acid + ATP => PPi + Lipoyl-AMP  (cytosol)
   Genes: bcac:CGC64_10210

3. rxn07585 (rxn07585_c), EC 2.7.7.63
   Lipoyl-AMP + Apoprotein <=> AMP + 2 H+ + Protein N6-(lipoyl)lysine  (cytosol)
   Genes: bcac:CGC64_10210

Genes: pah:Poras_1205, bdo:EL88_08185, bcac:CGC64_11715, bcac:CGC64_10210